One subsystem of AGORA2 Streptococcus pneumoniae 4027 06, a genome-scale metabolic model of Streptococcus pneumoniae 4027 06, version 2.01: 22 reactions and 12 genes.

- (R)-2,3-Dihydroxy-3-methylbutanoate -> 3-methyl-2-oxobutanoate + H2O in the cytosol. dihydroxy-acid dehydratase (2,3-dihydroxy-3-methylbutanoate) (EC 4.2.1.9), encoded by 760864.3.2054.peg.
- 3-Carboxy-3-hydroxy-4-methylpentanoate + CoA + H+ <-> 3-methyl-2-oxobutanoate + Acetyl-CoA + H2O in the cytosol. 3-methyl-2-oxobutanoate synthase (EC 2.3.3.13, 4.1.3.12), encoded by 760864.3.1195.peg or 760864.3.1196.peg.
- 2-Oxoglutarate + L-valine <-> 3-methyl-2-oxobutanoate + L-glutamate in the cytosol. Valine Transaminase (EC 2.6.1.42, 2.6.1.6), encoded by 760864.3.805_18.peg.
- 2-Oxoglutarate + L-isoleucine <-> 3-methyl-2-oxopentanoate + L-glutamate in the cytosol. Isoleucine Transaminase (EC 2.6.1.42), encoded by 760864.3.805_18.peg.
- 3-methyl-2-oxopentanoate + CoA + NAD+ -> 2-methylbutanoyl-CoA(4-) + CO2 + NADH in the cytosol. 2-oxoisovalerate dehydrogenase (acylating; 3-methyl-2-oxopentanoate) (EC 1.2.1.25), no gene assigned.
- 2-Oxoglutarate + L-leucine <-> 4-methyl-2-oxopentanoate + L-glutamate in the cytosol. Leucine Transaminase (EC 2.6.1.42, 2.6.1.6, 2.6.1.67), encoded by 760864.3.805_18.peg.
- 4-methyl-2-oxopentanoate + CoA + NAD+ <-> CO2 + Isovaleryl-CoA + NADH in the cytosol. 2-oxoisovalerate dehydrogenase (acylating; 4-methyl-2-oxopentaoate) (EC 1.2.1.25), no gene assigned.
- D-erythro-3-Methylmalate + NAD+ -> 2-Oxobutanoate + CO2 + NADH in the cytosol. (2R,3S)-3-methylmalate:NAD+ oxidoreductase, encoded by 760864.3.1194.peg.
- 2-Oxobutanoate + Hydroxy ethyl Thiamin diphosphate <-> (S)-2-Aceto-2-hydroxybutanoate + Thiamine diphosphate in the cytosol. (S)-2-Aceto-2-hydroxybutanoate pyruvate-lyase (carboxylating) (EC 2.2.1.6), encoded by 760864.3.421_6.peg or 760864.3.422_7.peg.
- (S)-2-Aceto-2-hydroxybutanoate <-> (R)-3-Hydroxy-3-methyl-2-oxopentanoate in the cytosol. (S)-2-Aceto-2-hydroxybutanoate isomerase (EC 1.1.1.86, 5.4.99.3), encoded by SPAR123_RS05450.
- (R)-2,3-Dihydroxy-3-methylpentanoate + NADP+ <-> (R)-3-Hydroxy-3-methyl-2-oxopentanoate + H+ + NADPH in the cytosol. (R)-2,3-Dihydroxy-3-methylpentanoate:NADP+ oxidoreductase (EC 1.1.1.86), encoded by SPAR123_RS05450.
- (S)-2-Aceto-2-hydroxybutanoate + H+ + NADPH <-> (R)-2,3-Dihydroxy-3-methylpentanoate + NADP+ in the cytosol. ketol-acid reductoisomerase (2-Acetolactate) (EC 1.1.1.86), encoded by 760864.3.423.peg.
- (R)-2,3-Dihydroxy-3-methylpentanoate -> 3-methyl-2-oxopentanoate + H2O in the cytosol. Dihydroxy-acid dehydratase (2,3-dihydroxy-3-methylpentanoate) (EC 4.2.1.9), encoded by 760864.3.2054.peg.
- H+ + Pyruvate + Thiamine diphosphate -> CO2 + Hydroxy ethyl Thiamin diphosphate in the cytosol. pyruvatethiamin diphosphate acetaldehydetransferase (EC 2.2.1.6), encoded by SPAR123_RS05440 and SPAR123_RS05445.
- (S)-2-Acetolactate + Thiamine diphosphate <-> Hydroxy ethyl Thiamin diphosphate + Pyruvate in the cytosol. 2-Acetolactate pyruvate-lyase (carboxylating) (EC 2.2.1.6), encoded by 760864.3.421_6.peg or 760864.3.422_7.peg.
- 3-Carboxy-2-hydroxy-4-methylpentanoate + NAD+ <-> 3-Carboxy-4-methyl-2-oxopentanoate + H+ + NADH in the cytosol. 3-isopropylmalate dehydrogenase (EC 1.1.1.85), encoded by 760864.3.1194.peg.
- 3-Carboxy-4-methyl-2-oxopentanoate + H+ -> 4-methyl-2-oxopentanoate + CO2 in the cytosol. 2-Oxo-4-methyl-3-carboxypentanoate decarboxylation (EC 1.1.1.85), no gene assigned.
- 3-Carboxy-2-hydroxy-4-methylpentanoate <-> 2-Isopropylmaleate + H2O in the cytosol. 3-isopropylmalate dehydratase (EC 4.2.1.33), encoded by 760864.3.1192_16.peg.
- 2-Isopropylmaleate + H2O <-> 3-Carboxy-3-hydroxy-4-methylpentanoate in the cytosol. 2-isopropylmalate hydratase (EC 4.2.1.33), encoded by 760864.3.1192_16.peg.
- (R)-2,3-Dihydroxy-3-methylbutanoate + NADP+ <-> (S)-2-Acetolactate + H+ + NADPH in the cytosol. ketol-acid reductoisomerase (2,3-dihydroxy-3-methylbutanoate) (EC 1.1.1.86), encoded by 760864.3.423.peg.
- (S)-2-Acetolactate <-> 2-Oxo-3-hydroxyisovalerate in the cytosol. (S)-2-Acetolactate isomerase (EC 5.4.99.3, 1.1.1.86), encoded by 760864.3.423.peg.
- (R)-2,3-Dihydroxy-3-methylbutanoate + NADP+ <-> 2-Oxo-3-hydroxyisovalerate + H+ + NADPH in the cytosol. ketol-acid reductoisomerase (2,3-dihydroxy-3-methylbutanoate) (EC 1.1.1.86), encoded by 760864.3.423.peg.

Genes: SPAR123_RS05450, 760864.3.1195.peg, 760864.3.1196.peg, 760864.3.421_6.peg, 760864.3.422_7.peg, SPAR123_RS05440, SPAR123_RS05445, 760864.3.423.peg, 760864.3.2054.peg, 760864.3.805_18.peg, 760864.3.1194.peg, 760864.3.1192_16.peg

Subsystem: Valine, leucine, and isoleucine metabolism